Pathway: Peroxisome - Corynebacterium diphtheriae HC01
KEGG pathway cdt04146
Organism: Corynebacterium diphtheriae HC01 (Prokaryotes > Bacteria > Actinomycetota > Corynebacterium)
Derived from the reference map by orthology, which does not show that the pathway is active here.
Class: Cellular Processes > Transport and catabolism

Genes
fadD6 (CDHC01_0325): acyl-CoA synthetase [K01897; EC 6.2.1.3]
fadD7 (CDHC01_0326): acyl-CoA synthetase [K01897; EC 6.2.1.3]
fadD2 (CDHC01_1660): acyl-CoA synthetase [K01897; EC 6.2.1.3]
CDHC01_0661: putative hydrolase [K03426; EC 3.6.1.22]
icd (CDHC01_0570): isocitrate dehydrogenase [K00031; EC 1.1.1.42]
katA (CDHC01_0234): catalase [K03781; EC 1.11.1.6]
sodC (CDHC01_2205): Cu/Zn superoxide dismutase [K04565; EC 1.15.1.1]
sodA (CDHC01_2150): manganese superoxide dismutase [K04564; EC 1.15.1.1]
